De Novo Triacylglycerol Biosynthesis TG(20:1(11Z)/20:1(11Z)/18:3(9Z,12Z,15Z)) (SMP0022749, PW023624)

Organism: Homo sapiens
Category: Metabolite Pathway / Metabolic

Description
A triglyceride (TG, triacylglycerol, TAG, or triacylglyceride) is an ester derived from glycerol and three fatty acids. Triglycerides are the main constituents of body fat in humans and other animals, as well as vegetable fat. They are also present in the blood to enable the bidirectional transference of adipose fat and blood glucose from the liver, and are a major component of human skin oils. (Wikipedia) De novo biosynthesis of triglycerides is also known as the phosphatidic acid pathway, and it is mainly associated with the liver and adipose tissue. All membrane-localized enzymes are coloured dark green in the image. First, dihydroxyacetone phosphate (or glycerone phosphate) from glycolysis is used by the cytosolic enzyme glycerol-3-phosphate dehydrogenase [NAD(+)] to synthesize sn-glycerol 3-phosphate. Second, the mitochondrial outer membrane enzyme glycerol-3-phosphate acyltransferase esterifies an acyl-group to the sn-1 position of sn-glycerol 3-phosphate to form 1-acyl-sn-glycerol 3-phosphate (lysophosphatidic acid or LPA). The next three steps are localized to the endoplasmic reticulum membrane. The enzyme 1-acyl-sn-glycerol-3-phosphate acyltransferase converts LPA into phosphatidic acid (1,2-diacyl-sn-glycerol 3-phosphate) by esterifying an acyl-group to the sn-2 position of the glycerol backbone. Next, magnesium-dependent phosphatidate phosphatase catalyzes the conversion of phosphatidic acid into diacylglycerol. Last, the enzyme diacylglycerol O-acyltransferase synthesizes triacylglycerol from diacylglycerol and a fatty acyl-CoA.

Reactions
1. NADH + Dihydroxyacetone phosphate + Hydrogen Ion => NAD + Glycerol 3-phosphate; catalysed by Glycerol-3-phosphate dehydrogenase [NAD(+)], cytoplasmic (GPD1)
2. Gondoyl-CoA + Glycerol 3-phosphate => Coenzyme A + LPA(20:1(11Z)/0:0); catalysed by Glycerol-3-phosphate acyltransferase 1, mitochondrial (GPAM)
3. Gondoyl-CoA + LPA(20:1(11Z)/0:0) => Coenzyme A + PA(20:1(11Z)/20:1(11Z)); catalysed by 1-acyl-sn-glycerol-3-phosphate acyltransferase alpha (AGPAT1)
4. Water + PA(20:1(11Z)/20:1(11Z)) => Phosphate + DG(20:1(11Z)/20:1(11Z)/0:0); catalysed by Phosphatidate phosphatase LPIN1 (LPIN1)
5. alpha-Linolenoyl-CoA + DG(20:1(11Z)/20:1(11Z)/0:0) => Coenzyme A + TG(20:1(11Z)/20:1(11Z)/18:3(9Z,12Z,15Z)); catalysed by Diacylglycerol O-acyltransferase 1 (DGAT1)

Linked pathways
Glycolysis via Dihydroxyacetone phosphate

Proteins
Glycerol-3-phosphate acyltransferase 1, mitochondrial (GPAM, Q9HCL2); Glycerol-3-phosphate dehydrogenase [NAD(+)], cytoplasmic (GPD1, P21695); 1-acyl-sn-glycerol-3-phosphate acyltransferase alpha (AGPAT1, Q99943); Diacylglycerol O-acyltransferase 1 (DGAT1, O75907); Phosphatidate phosphatase LPIN1 (LPIN1, Q14693)

Metabolites
Coenzyme A; DG(20:1(11Z)/20:1(11Z)/0:0); Dihydroxyacetone phosphate; Glycerol 3-phosphate; Gondoyl-CoA; Hydrogen Ion; LPA(20:1(11Z)/0:0); NAD; NADH; PA(20:1(11Z)/20:1(11Z)); Phosphate; TG(20:1(11Z)/20:1(11Z)/18:3(9Z,12Z,15Z)); Water; alpha-Linolenoyl-CoA

References
PMID 18238778, PMID 21873652, PMID 16214399, PMID 8944226, PMID 24549054, PMID 7772607, PMID 14702039, PMID 17974005